Tyrosine metabolism in Saccharomyces cerevisiae S288C
Subsystem of The Consensus Genome-Scale Metabolic Model of Yeast (hongzhonglu/digital_cell_course), a genome-scale metabolic model of Saccharomyces cerevisiae S288C. It holds 10 reactions and 7 genes.

- H+ + indol-3-ylacetaldehyde + NADH -> NAD + tryptophol in the cytoplasm. aldehyde dehydrogenase (tryptophol, NAD) (EC 1.1.1.-, 1.1.1.1, 1.1.1.284), encoded by ADH5 or SFA1 or ADH1. PMID 12702265.
- H+ + indol-3-ylacetaldehyde + NADH -> NAD + tryptophol in the mitochondrion. aldehyde dehydrogenase (tryptophol, NAD) (EC 1.1.1.1), encoded by ADH4 or ADH3. PMID 12499363.
- formaldehyde + glutathione + NAD -> H+ + NADH + S-formylglutathione in the cytoplasm. formaldehyde dehydrogenase (EC 1.1.1.-, 1.1.1.1, 1.1.1.284), encoded by SFA1.
- 3-(4-hydroxyphenyl)pyruvate + L-glutamate <-> 2-oxoglutarate + L-tyrosine in the cytoplasm. tyrosine transaminase (EC 2.6.1.39, 2.6.1.57), encoded by ARO8. PMID 9491082, 9491083.
- 3-(4-hydroxyphenyl)pyruvate + L-glutamate -> 2-oxoglutarate + L-tyrosine in the peroxisome. tyrosine transaminase (EC 2.6.1.1), encoded by AAT2.
- H2O + O(4)-phospho-L-tyrosine -> L-tyrosine + phosphate in the cytoplasm. acid phosphatase / phosphotransferase, no gene assigned. added after the Biolog update (PR #149); rhea:30863;O(4)-phospho-L-tyrosine_P Source
- 3-(4-hydroxyphenyl)pyruvate + oxygen -> CO2 + homogentisate in the cytoplasm. 4-Hydroxyphenylpyruvate:oxygen oxidoreductase (hydroxylating,decarboxylating) (EC 1.13.11.27), no gene assigned. added after the Biolog update (PR #149); rhea:16189;L-tyrosine_N Source
- oxygen + homogentisate -> H+ + 4-maleylacetoacetate in the cytoplasm. Homogentisate:oxygen 1,2-oxidoreductase (decyclizing) (EC 1.13.11.5), no gene assigned. added after the Biolog update (PR #149); rhea:15449;L-tyrosine_N Source
- 4-maleylacetoacetate -> 4-fumarylacetoacetate in the cytoplasm. 4-Maleylacetoacetate cis-trans-isomerase (EC 5.2.1.2), no gene assigned. added after the Biolog update (PR #149); rhea:14817;L-tyrosine_N Source
- H2O + 4-fumarylacetoacetate -> fumarate + H+ + acetoacetate in the cytoplasm. 4-fumarylacetoacetate fumarylhydrolase (EC 3.7.1.2), no gene assigned. added after the Biolog update (PR #149); rhea:10244;L-tyrosine_N Source

Genes: ADH5, SFA1, ADH1, ADH4, ADH3, ARO8, AAT2